Reactions with no subsystem in an organism or community that the file does not name (part 2 of 2)
Subsystem of MEint1719_SEED_model (celawson87/reverseEcology), a genome-scale metabolic model of an organism or community that the file does not name. It holds 228 reactions and 172 genes.

reaction | equation | compartment | EC | gene rule | PMID
Glycerophosphodiester phosphodiesterase (Glycerophosphoglycerol) | H2O + Glycerophosphoglycerol => Glycerol-3-phosphate + Glycerol | cytosol_0 | 3.1.4.46 | MEint1719_CDS_3394 or MEint1719_CDS_2651 | -
glycerol-3-phosphate acyltransferase (C16:0) | Glycerol-3-phosphate + Palmitoyl-ACP => ACP + 1-hexadecanoyl-sn-glycerol 3-phosphate | cytosol_0 | 2.3.1.15 | MEint1719_CDS_2026 and MEint1719_CDS_3156 | -
palmitoyl-1-acylglycerol-3-phosphate O-acyltransferase | Palmitoyl-CoA + 1-hexadecanoyl-sn-glycerol 3-phosphate => 1,2-dihexadecanoyl-sn-glycerol 3-phosphate + CoA | cytosol_0 | 2.3.1.51 | MEint1719_CDS_3543 or MEint1719_CDS_2419 or MEint1719_CDS_2336 | -
CDP-diacylglycerol synthetase (n-C16:0) | 1,2-dihexadecanoyl-sn-glycerol 3-phosphate + CTP <=> PPi + CDP-1,2-dihexadecanoylglycerol | cytosol_0 | 2.7.7.41 | MEint1719_CDS_2522 | -
Phosphatidylglycerol synthase (n-C16:0) | Glycerol-3-phosphate + CDP-1,2-dihexadecanoylglycerol <=> Phosphatidylglycerophosphate dihexadecanoyl + CMP | cytosol_0 | 2.7.8.5 | MEint1719_CDS_2415 | -
1-hexadecanoyl-sn-glycerol 3-phosphate O-acyltransferase (n-C16:0) | 1-hexadecanoyl-sn-glycerol 3-phosphate + Palmitoyl-ACP => ACP + 1,2-dihexadecanoyl-sn-glycerol 3-phosphate | cytosol_0 | 2.3.1.51 | MEint1719_CDS_3543 or MEint1719_CDS_2419 or MEint1719_CDS_2336 | -
glycerol-3-phosphate acyltransferase (C18:0) | Octadecanoyl-ACP + Glycerol-3-phosphate => 1-octadecanoyl-sn-glycerol 3-phosphate + ACP | cytosol_0 | 2.3.1.15 | MEint1719_CDS_2026 and MEint1719_CDS_3156 | -
1-octadecanoyl-sn-glycerol 3-phosphate O-acyltransferase (n-C18:0) | Octadecanoyl-ACP + 1-octadecanoyl-sn-glycerol 3-phosphate => ACP + 1,2-dioctadecanoyl-sn-glycerol 3-phosphate | cytosol_0 | 2.3.1.51 | MEint1719_CDS_3543 or MEint1719_CDS_2419 or MEint1719_CDS_2336 | -
Phosphatidylglycerol synthase (n-C18:1) | CDP-1,2-dioctadec-11-enoylglycerol + Glycerol-3-phosphate <=> Phosphatidylglycerophosphate dioctadec-11-enoyl + CMP | cytosol_0 | 2.7.8.5 | MEint1719_CDS_2415 | -
Phosphatidylglycerol synthase (n-C14:1) | Glycerol-3-phosphate + CDP-1,2-ditetradec-7-enoylglycerol <=> Phosphatidylglycerophosphate ditetradec-7-enoyl + CMP | cytosol_0 | 2.7.8.5 | MEint1719_CDS_2415 | -
glycerol-3-phosphate acyltransferase (C18:1) | Glycerol-3-phosphate + Octadecenoyl-ACP => ACP + 1-octadec-11-enoyl-sn-glycerol 3-phosphate | cytosol_0 | 2.3.1.15 | MEint1719_CDS_2026 and MEint1719_CDS_3156 | -
1-octadec-7-enoyl-sn-glycerol 3-phosphate O-acyltransferase (n-C18:1) | 1-octadec-11-enoyl-sn-glycerol 3-phosphate + Octadecenoyl-ACP => ACP + 1,2-dioctadec-11-enoyl-sn-glycerol 3-phosphate | cytosol_0 | 2.3.1.51 | MEint1719_CDS_3543 or MEint1719_CDS_2419 or MEint1719_CDS_2336 | -
CDP-diacylglycerol synthetase (n-C18:1) | 1,2-dioctadec-11-enoyl-sn-glycerol 3-phosphate + CTP <=> CDP-1,2-dioctadec-11-enoylglycerol + PPi | cytosol_0 | 2.7.7.41 | MEint1719_CDS_2522 | -
glycerol-3-phosphate acyltransferase (C14:0) | Glycerol-3-phosphate + Myristoyl-ACP => 1-tetradecanoyl-sn-glycerol 3-phosphate + ACP | cytosol_0 | 2.3.1.15 | MEint1719_CDS_2026 and MEint1719_CDS_3156 | -
Phosphatidylglycerol synthase (n-C12:0) | Glycerol-3-phosphate + CDP-1,2-didodecanoylglycerol <=> Phosphatidylglycerophosphate didodecanoyl + CMP | cytosol_0 | 2.7.8.5 | MEint1719_CDS_2415 | -
glycerol-3-phosphate acyltransferase (C14:1) | Tetradecenoyl-ACP + Glycerol-3-phosphate => ACP + 1-tetradec-7-enoyl-sn-glycerol 3-phosphate | cytosol_0 | 2.3.1.15 | MEint1719_CDS_2026 and MEint1719_CDS_3156 | -
1-tetradec-7-enoyl-sn-glycerol 3-phosphate O-acyltransferase (n-C14:1) | Tetradecenoyl-ACP + 1-tetradec-7-enoyl-sn-glycerol 3-phosphate => ACP + 1,2-ditetradec-7-enoyl-sn-glycerol 3-phosphate | cytosol_0 | 2.3.1.51 | MEint1719_CDS_3543 or MEint1719_CDS_2419 or MEint1719_CDS_2336 | -
CDP-diacylglycerol synthetase (n-C14:1) | 1,2-ditetradec-7-enoyl-sn-glycerol 3-phosphate + CTP <=> PPi + CDP-1,2-ditetradec-7-enoylglycerol | cytosol_0 | 2.7.7.41 | MEint1719_CDS_2522 | -
glycerol-3-phosphate acyltransferase (C12:0) | Glycerol-3-phosphate + Dodecanoyl-ACP => 1-dodecanoyl-sn-glycerol 3-phosphate + ACP | cytosol_0 | 2.3.1.15 | MEint1719_CDS_2026 and MEint1719_CDS_3156 | -
1-tetradecanoyl-sn-glycerol 3-phosphate O-acyltransferase (n-C12:0) | 1-dodecanoyl-sn-glycerol 3-phosphate + Dodecanoyl-ACP => 1,2-didodecanoyl-sn-glycerol 3-phosphate + ACP | cytosol_0 | 2.3.1.51 | MEint1719_CDS_3543 or MEint1719_CDS_2419 or MEint1719_CDS_2336 | -
CDP-diacylglycerol synthetase (n-C12:0) | 1,2-didodecanoyl-sn-glycerol 3-phosphate + CTP <=> PPi + CDP-1,2-didodecanoylglycerol | cytosol_0 | 2.7.7.41 | MEint1719_CDS_2522 | -
Phosphatidylglycerol synthase (n-C16:1) | Glycerol-3-phosphate + CDP-1,2-dihexadec-9-enoylglycerol <=> Phosphatidylglycerophosphate dihexadec-9-enoyl + CMP | cytosol_0 | 2.7.8.5 | MEint1719_CDS_2415 | -
palmitoyl-glycerol-3-phosphate O-acyltransferase | Palmitoyl-CoA + Glycerol-3-phosphate => 1-hexadecanoyl-sn-glycerol 3-phosphate + CoA | cytosol_0 | 2.3.1.15 | MEint1719_CDS_2026 and MEint1719_CDS_3156 | -
glycerol-3-phosphate acyltransferase (C16:1) | Hexadecenoyl-ACP + Glycerol-3-phosphate => ACP + 1-hexadec-9-enoyl-sn-glycerol 3-phosphate | cytosol_0 | 2.3.1.15 | MEint1719_CDS_2026 and MEint1719_CDS_3156 | -
1-hexadec-7-enoyl-sn-glycerol 3-phosphate O-acyltransferase (n-C16:1) | Hexadecenoyl-ACP + 1-hexadec-9-enoyl-sn-glycerol 3-phosphate => ACP + 1,2-dihexadec-9-enoyl-sn-glycerol 3-phosphate | cytosol_0 | 2.3.1.51 | MEint1719_CDS_3543 or MEint1719_CDS_2419 or MEint1719_CDS_2336 | -
CDP-diacylglycerol synthetase (n-C16:1) | 1,2-dihexadec-9-enoyl-sn-glycerol 3-phosphate + CTP <=> PPi + CDP-1,2-dihexadec-9-enoylglycerol | cytosol_0 | 2.7.7.41 | MEint1719_CDS_2522 | -
2-Acetolactate methylmutase | ALCTT <=> 2-Oxo-3-hydroxyisovalerate | cytosol_0 | 5.4.99.3 | MEint1719_CDS_2468 | -
FMNH2-dependent monooxygenase | Isethionate + FMNH2 + O2 => H2O + Sulfite + Glycolaldehyde + FMN | cytosol_0 | 1.14.14.5 | MEint1719_CDS_2850 | -
PPTT | pendp + Isopentenyldiphosphate => all-trans-Hexaprenyl diphosphate + PPi | cytosol_0 | 2.5.1.33 | MEint1719_CDS_3129 | -
trans-hexaprenyltranstransferase | all-trans-Hexaprenyl diphosphate + Isopentenyldiphosphate => all-trans-Heptaprenyl diphosphate + PPi | cytosol_0 | 2.5.1.30 | MEint1719_CDS_3129 | -
rxn12008 | Isopentenyldiphosphate + all-trans-Heptaprenyl diphosphate => Farnesylfarnesylgeraniol + PPi | cytosol_0 | 2.5.1.- | MEint1719_CDS_3129 | -
(E)-octaprenyl-diphosphate:isopentenyl-diphosphate | Isopentenyldiphosphate + Farnesylfarnesylgeraniol => PPi + Solanesyl diphosphate | cytosol_0 | 2.5.1.11 | MEint1719_CDS_3129 | -
isohexadecanoyl-lipoteichoic acid synthesis (n=24), linked, N-acetylglucosamine substituted | Isohexadecanoyllipoteichoic acid (n=24), linked, unsubstituted + 24 UDP-N-acetylglucosamine <=> 24 UDP + Isohexadecanoyllipoteichoic acid (n=24), linked, N-acetyl-D-glucosamine | cytosol_0 | 2.7.8.- | MEint1719_CDS_3684 or MEint1719_CDS_2577 | -
stearoyl-lipoteichoic acid synthesis (n=24), linked, N-acetylglucosamine substituted | Stearoyllipoteichoic acid (n=24), linked, unsubstituted + 24 UDP-N-acetylglucosamine <=> 24 UDP + Stearoyllipoteichoic acid (n=24), linked, N-acetyl-D-glucosamine | cytosol_0 | 2.7.8.- | MEint1719_CDS_3684 or MEint1719_CDS_2577 | -
FACOAL160(ISO) | H+ + ATP + fa6 + CoA => AMP + PPi + fa6coa | cytosol_0 | 6.2.1.3 | MEint1719_CDS_3186 or MEint1719_CDS_3481 or MEint1719_CDS_2343 or MEint1719_CDS_2340 or MEint1719_CDS_2517 or MEint1719_CDS_2816 or MEint1719_CDS_3063 or MEint1719_CDS_3395 or MEint1719_CDS_3479 or MEint1719_CDS_2903 | -
palmitoyl-lipoteichoic acid synthesis (n=24), linked, glucose substituted | Palmitoyllipoteichoic acid (n=24), linked, unsubstituted + 24 UDP-glucose <=> 24 UDP + Palmitoyllipoteichoic acid (n=24), linked, glucose substituted | cytosol_0 | 2.4.1.52 | MEint1719_CDS_2872 | -
7-methyl-trans-oct-2-enoyl-ACP:NAD+ oxidoreductase (A-specific) | 7-methyl-trans-oct-2-enoyl-ACP + H+ + NADH => NAD + 7-methyl-octanoyl-ACP | cytosol_0 | 1.3.1.0 | MEint1719_CDS_2422 | -
7-methyl-octanoyl-ACP:malonyl-[acyl-carrier-protein] C-acyltransferase (decarboxylating) | H+ + Malonyl-acyl-carrierprotein- + 7-methyl-octanoyl-ACP => 9-methyl-3-oxo-decanoyl-ACP + ACP + CO2 | cytosol_0 | 2.3.1.0 | MEint1719_CDS_3457 and MEint1719_CDS_3460 | -
9-methyl-3-oxo-decanoyl-ACP:NADP+ oxidoreductase | 9-methyl-3-oxo-decanoyl-ACP + H+ + NADPH <=> NADP + 9-methyl-3-hydroxy-decanoyl-ACP | cytosol_0 | 1.1.1.0 | MEint1719_CDS_3533 or MEint1719_CDS_3016 or MEint1719_CDS_3222 or MEint1719_CDS_3490 or MEint1719_CDS_3458 or MEint1719_CDS_3161 or MEint1719_CDS_1984 or MEint1719_CDS_2564 or MEint1719_CDS_2737 or MEint1719_CDS_2217 or MEint1719_CDS_2145 or MEint1719_CDS_3699 | -
15-methyl-trans-hexa-dec-2-enoyl-ACP:NAD+ oxidoreductase (A-specific) | H+ + NADH + 15-methyl-trans-hexa-dec-2-enoyl-ACP => NAD + 15-methyl-hexa-decanoyl-ACP | cytosol_0 | 1.3.1.0 | MEint1719_CDS_2422 | -
Dihydrolipoamide:NAD+ oxidoreductase | Dihydrolipoamide + NAD <=> Lipoamide + H+ + NADH | cytosol_0 | 1.8.1.4 | MEint1719_CDS_2950 or MEint1719_CDS_2163 | -
hydrogen peroxide reductase (thioredoxin) | trdrd + H2O2 => trdox + 2 H2O | cytosol_0 | 1.11.1.- | MEint1719_CDS_1929 or MEint1719_CDS_3636 | -
4-methyl-trans-hex-2-enoyl-ACP:NAD+ oxidoreductase (A-specific) | H+ + 4-methyl-trans-hex-2-enoyl-ACP + NADH => NAD + 4-methyl-hexanoyl-ACP | cytosol_0 | 1.3.1.0 | MEint1719_CDS_2422 | -
4-methyl-hexanoyl-ACP:malonyl-[acyl-carrier-protein] C-acyltransferase (decarboxylating) | H+ + Malonyl-acyl-carrierprotein- + 4-methyl-hexanoyl-ACP => ACP + CO2 + 6-methyl-3-oxo-octanoyl-ACP | cytosol_0 | 2.3.1.0 | MEint1719_CDS_3457 and MEint1719_CDS_3460 | -
6-methyl-3-oxo-octanoyl-ACP:NADP+ oxidoreductase | H+ + 6-methyl-3-oxo-octanoyl-ACP + NADPH <=> 6-methyl-3-hydroxy-octanoyl-ACP + NADP | cytosol_0 | 1.1.1.0 | MEint1719_CDS_3533 or MEint1719_CDS_3016 or MEint1719_CDS_3222 or MEint1719_CDS_3490 or MEint1719_CDS_3458 or MEint1719_CDS_3161 or MEint1719_CDS_1984 or MEint1719_CDS_2564 or MEint1719_CDS_2737 or MEint1719_CDS_2217 or MEint1719_CDS_2145 or MEint1719_CDS_3699 | -
isohexadecanoyl-lipoteichoic acid synthesis (n=24), linked, glucose substituted | Isohexadecanoyllipoteichoic acid (n=24), linked, unsubstituted + 24 UDP-glucose <=> 24 UDP + Isohexadecanoyllipoteichoic acid (n=24), linked, glucose substituted | cytosol_0 | 2.4.1.52 | MEint1719_CDS_2872 | -
isotetradecanoyl-lipoteichoic acid synthesis (n=24), linked, glucose substituted | Isotetradecanoyllipoteichoic acid (n=24), linked, unsubstituted + 24 UDP-glucose <=> Isotetradecanoyllipoteichoic acid (n=24), linked, glucose substituted + 24 UDP | cytosol_0 | 2.4.1.52 | MEint1719_CDS_2872 | -
Sulfate adenyltransferase | ATP + Sulfate + H2O + GTP <=> APS + Phosphate + PPi + GDP | cytosol_0 | 2.7.7.4 | MEint1719_CDS_3019 and MEint1719_CDS_3020 | -
APSPTi | APS + trdrd => trdox + AMP + Sulfite | cytosol_0 | 1.8.4.10 | MEint1719_CDS_3018 and MEint1719_CDS_3018 | -
RNA transcription | => RNA transcription | cytosol_0 | - | unknown genes and (MEint1719_CDS_2095 or MEint1719_CDS_2476 or MEint1719_CDS_1954) and unknown gene and MEint1719_CDS_2810 and unknown genes and MEint1719_CDS_2060 and unknown genes and MEint1719_CDS_3154 and unknown gene | -
12-methyl-trans-tridec-2-enoyl-ACP:NAD+ oxidoreductase (A-specific) | H+ + NADH + 12-methyl-trans-tridec-2-enoyl-ACP => 12-methyl-tridecanoyl-ACP + NAD | cytosol_0 | 1.3.1.0 | MEint1719_CDS_2422 | -
12-methyl-tridecanoyl-ACP:malonyl-[acyl-carrier-protein] C-acyltransferase (decarboxylating) | H+ + 12-methyl-tridecanoyl-ACP + Malonyl-acyl-carrierprotein- => ACP + CO2 + 14-methyl-3-oxo-pentadecanoyl-ACP | cytosol_0 | 2.3.1.0 | MEint1719_CDS_3457 and MEint1719_CDS_3460 | -
14-methyl-3-oxo-pentadecanoyl-ACP:NADP+ oxidoreductase | H+ + 14-methyl-3-oxo-pentadecanoyl-ACP + NADPH <=> NADP + 14-methyl-3-hydroxy-pentadecanoyl-ACP | cytosol_0 | 1.1.1.0 | MEint1719_CDS_3533 or MEint1719_CDS_3016 or MEint1719_CDS_3222 or MEint1719_CDS_3490 or MEint1719_CDS_3458 or MEint1719_CDS_3161 or MEint1719_CDS_1984 or MEint1719_CDS_2564 or MEint1719_CDS_2737 or MEint1719_CDS_2217 or MEint1719_CDS_2145 or MEint1719_CDS_3699 | -
FACOAL170(ISO) | H+ + ATP + CoA + fa11 => AMP + fa11coa + PPi | cytosol_0 | 6.2.1.3 | MEint1719_CDS_3186 or MEint1719_CDS_3481 or MEint1719_CDS_2343 or MEint1719_CDS_2340 or MEint1719_CDS_2517 or MEint1719_CDS_2816 or MEint1719_CDS_3063 or MEint1719_CDS_3395 or MEint1719_CDS_3479 or MEint1719_CDS_2903 | -
citrate hydro-lyase | Citrate <=> Isocitrate | cytosol_0 | 4.2.1.3 | unknown genes and MEint1719_CDS_2710 | -
9-methyl-trans-dec-2-enoyl-ACP:NAD+ oxidoreductase (A-specific) | H+ + NADH + 9-methyl-trans-dec-2-enoyl-ACP => 9-methyl-decanoyl-ACP + NAD | cytosol_0 | 1.3.1.0 | MEint1719_CDS_2422 | -
9-methyl-decanoyl-ACP:malonyl-[acyl-carrier-protein] C-acyltransferase (decarboxylating) | 9-methyl-decanoyl-ACP + H+ + Malonyl-acyl-carrierprotein- => ACP + CO2 + 11-methyl-3-oxo-dodecanoyl-ACP | cytosol_0 | 2.3.1.0 | MEint1719_CDS_3457 and MEint1719_CDS_3460 | -
11-methyl-3-oxo-dodecanoyl-ACP:NADP+ oxidoreductase | H+ + 11-methyl-3-oxo-dodecanoyl-ACP + NADPH <=> 11-methyl-3-hydroxy-dodecanoyl-ACP + NADP | cytosol_0 | 1.1.1.0 | MEint1719_CDS_3533 or MEint1719_CDS_3016 or MEint1719_CDS_3222 or MEint1719_CDS_3490 or MEint1719_CDS_3458 or MEint1719_CDS_3161 or MEint1719_CDS_1984 or MEint1719_CDS_2564 or MEint1719_CDS_2737 or MEint1719_CDS_2217 or MEint1719_CDS_2145 or MEint1719_CDS_3699 | -
L-Lactate dehydrogenase (ubiquinone) | Ubiquinone-8 + L-Lactate => Ubiquinol-8 + Pyruvate | cytosol_0 | 1.1.2.3 | MEint1719_CDS_2853 | -
2-Acetolactate pyruvate-lyase (carboxylating) | ALCTT + TPP <=> 2-Hydroxyethyl-ThPP + Pyruvate | cytosol_0 | 2.2.1.6 | MEint1719_CDS_2470 and MEint1719_CDS_2469 | -
(S)-2-Aceto-2-hydroxybutanoate pyruvate-lyase (carboxylating) | 2-Hydroxyethyl-ThPP + 2-Oxobutyrate <=> 2-Aceto-2-hydroxybutanoate + TPP | cytosol_0 | 2.2.1.6 | MEint1719_CDS_2470 and MEint1719_CDS_2469 | -
FMN-dependent monooxygenase (hexanesulfonate) | FMNH2 + hexanesulfonate + O2 => hexanal + H2O + Sulfite + FMN | cytosol_0 | - | MEint1719_CDS_2850 | -
myristoyl-lipoteichoic acid synthesis (n=24), linked, glucose substituted | Myristoyllipoteichoic acid (n=24), linked, unsubstituted + 24 UDP-glucose <=> Myristoyllipoteichoic acid (n=24), linked, glucose substituted + 24 UDP | cytosol_0 | 2.4.1.52 | MEint1719_CDS_2872 | -
4-methyl-trans-pent-2-enoyl-ACP:NAD+ oxidoreductase (A-specific) | H+ + NADH + 4-methyl-trans-pent-2-enoyl-ACP => NAD + 4-methyl-pentanoyl-ACP | cytosol_0 | 1.3.1.0 | MEint1719_CDS_2422 | -
4-methyl-pentanoyl-ACP:malonyl-[acyl-carrier-protein] C-acyltransferase (decarboxylating) | H+ + Malonyl-acyl-carrierprotein- + 4-methyl-pentanoyl-ACP => 6-methyl-3-oxo-heptanoyl-ACP + ACP + CO2 | cytosol_0 | 2.3.1.0 | MEint1719_CDS_3457 and MEint1719_CDS_3460 | -
6-methyl-3-oxo-heptanoyl-ACP:NADP+ oxidoreductase | 6-methyl-3-oxo-heptanoyl-ACP + H+ + NADPH <=> NADP + 6-methyl-3-hydroxy-heptanoyl-ACP | cytosol_0 | 1.1.1.0 | MEint1719_CDS_3533 or MEint1719_CDS_3016 or MEint1719_CDS_3222 or MEint1719_CDS_3490 or MEint1719_CDS_3458 or MEint1719_CDS_3161 or MEint1719_CDS_1984 or MEint1719_CDS_2564 or MEint1719_CDS_2737 or MEint1719_CDS_2217 or MEint1719_CDS_2145 or MEint1719_CDS_3699 | -
FACOAL140(ISO) | H+ + ATP + fa1 + CoA => AMP + PPi + fa1coa | cytosol_0 | 6.2.1.3 | MEint1719_CDS_3186 or MEint1719_CDS_3481 or MEint1719_CDS_2343 or MEint1719_CDS_2340 or MEint1719_CDS_2517 or MEint1719_CDS_2816 or MEint1719_CDS_3063 or MEint1719_CDS_3395 or MEint1719_CDS_3479 or MEint1719_CDS_2903 | -
6-methyl-trans-hept-2-enoyl-ACP:NAD+ oxidoreductase (A-specific) | H+ + 6-methyl-trans-hept-2-enoyl-ACP + NADH => NAD + 6-methyl-heptanoyl-ACP | cytosol_0 | 1.3.1.0 | MEint1719_CDS_2422 | -
6-methyl-heptanoyl-ACP:malonyl-[acyl-carrier-protein] C-acyltransferase (decarboxylating) | H+ + Malonyl-acyl-carrierprotein- + 6-methyl-heptanoyl-ACP => 8-methyl-3-oxo-nonanoyl-ACP + ACP + CO2 | cytosol_0 | 2.3.1.0 | MEint1719_CDS_3457 and MEint1719_CDS_3460 | -
8-methyl-3-oxo-nonanoyl-ACP:NADP+ oxidoreductase | 8-methyl-3-oxo-nonanoyl-ACP + H+ + NADPH <=> 8-methyl-3-hydroxy-nonanoyl-ACP + NADP | cytosol_0 | 1.1.1.0 | MEint1719_CDS_3533 or MEint1719_CDS_3016 or MEint1719_CDS_3222 or MEint1719_CDS_3490 or MEint1719_CDS_3458 or MEint1719_CDS_3161 or MEint1719_CDS_1984 or MEint1719_CDS_2564 or MEint1719_CDS_2737 or MEint1719_CDS_2217 or MEint1719_CDS_2145 or MEint1719_CDS_3699 | -
8-methyl-trans-dec-2-enoyl-ACP:NAD+ oxidoreductase (A-specific) | 8-methyl-trans-dec-2-enoyl-ACP + H+ + NADH => 8-methyl-decanoyl-ACP + NAD | cytosol_0 | 1.3.1.0 | MEint1719_CDS_2422 | -
8-methyl-decanoyl-ACP:malonyl-[acyl-carrier-protein] C-acyltransferase (decarboxylating) | 8-methyl-decanoyl-ACP + H+ + Malonyl-acyl-carrierprotein- => ACP + CO2 + 10-methyl-3-oxo-dodecanoyl-ACP | cytosol_0 | 2.3.1.0 | MEint1719_CDS_3457 and MEint1719_CDS_3460 | -
10-methyl-3-oxo-dodecanoyl-ACP:NADP+ oxidoreductase | H+ + 10-methyl-3-oxo-dodecanoyl-ACP + NADPH <=> 10-methyl-3-hydroxy-dodecanoyl-ACP + NADP | cytosol_0 | 1.1.1.0 | MEint1719_CDS_3533 or MEint1719_CDS_3016 or MEint1719_CDS_3222 or MEint1719_CDS_3490 or MEint1719_CDS_3458 or MEint1719_CDS_3161 or MEint1719_CDS_1984 or MEint1719_CDS_2564 or MEint1719_CDS_2737 or MEint1719_CDS_2217 or MEint1719_CDS_2145 or MEint1719_CDS_3699 | -
stearoyl-lipoteichoic acid synthesis (n=24), linked, glucose substituted | Stearoyllipoteichoic acid (n=24), linked, unsubstituted + 24 UDP-glucose <=> 24 UDP + Stearoyllipoteichoic acid (n=24), linked, glucose substituted | cytosol_0 | 2.4.1.52 | MEint1719_CDS_2872 | -
guanylate kinase (GMP:dATP) | GMP + dATP <=> dADP + GDP | cytosol_0 | 2.7.4.8 | MEint1719_CDS_2369 | -
FACOAL150(anteiso) | H+ + ATP + fa4 + CoA => AMP + fa4coa + PPi | cytosol_0 | 6.2.1.3 | MEint1719_CDS_3186 or MEint1719_CDS_3481 or MEint1719_CDS_2343 or MEint1719_CDS_2340 or MEint1719_CDS_2517 or MEint1719_CDS_2816 or MEint1719_CDS_3063 or MEint1719_CDS_3395 or MEint1719_CDS_3479 or MEint1719_CDS_2903 | -
palmitoyl-lipoteichoic acid synthesis (n=24), linked, N-acetylglucosamine substituted | Palmitoyllipoteichoic acid (n=24), linked, unsubstituted + 24 UDP-N-acetylglucosamine <=> 24 UDP + Palmitoyllipoteichoic acid (n=24), linked, N-acetyl-D-glucosamine | cytosol_0 | 2.7.8.- | MEint1719_CDS_3684 or MEint1719_CDS_2577 | -
isotetradecanoyl-lipoteichoic acid synthesis (n=24), linked, N-acetylglucosamine substituted | Isotetradecanoyllipoteichoic acid (n=24), linked, unsubstituted + 24 UDP-N-acetylglucosamine <=> 24 UDP + Isotetradecanoyllipoteichoic acid (n=24), linked, N-acetyl-D-glucosamine | cytosol_0 | 2.7.8.- | MEint1719_CDS_3684 or MEint1719_CDS_2577 | -
1L-myo-Inositol-1-phosphate lyase (isomerizing) | Inositol 1-phosphate <=> D-glucose-6-phosphate | cytosol_0 | 5.5.1.4 | MEint1719_CDS_2473 | -
D-Glucose-6-phosphate ketol-isomerase | D-glucose-6-phosphate <=> D-fructose-6-phosphate | cytosol_0 | 5.3.1.9 | MEint1719_CDS_2948 | -
FACOAL170(anteiso) | H+ + ATP + fa12 + CoA => fa12coa + AMP + PPi | cytosol_0 | 6.2.1.3 | MEint1719_CDS_3186 or MEint1719_CDS_3481 or MEint1719_CDS_2343 or MEint1719_CDS_2340 or MEint1719_CDS_2517 or MEint1719_CDS_2816 or MEint1719_CDS_3063 or MEint1719_CDS_3395 or MEint1719_CDS_3479 or MEint1719_CDS_2903 | -
5-methyl-trans-hex-2-enoyl-ACP:NAD+ oxidoreductase (A-specific) | H+ + NADH + 5-methyl-trans-hex-2-enoyl-ACP => 5-methyl-hexanoyl-ACP + NAD | cytosol_0 | 1.3.1.0 | MEint1719_CDS_2422 | -
5-methyl-hexanoyl-ACP:malonyl-[acyl-carrier-protein] C-acyltransferase (decarboxylating) | H+ + 5-methyl-hexanoyl-ACP + Malonyl-acyl-carrierprotein- => ACP + CO2 + 7-methyl-3-oxo-octanoyl-ACP | cytosol_0 | 2.3.1.0 | MEint1719_CDS_3457 and MEint1719_CDS_3460 | -
7-methyl-3-oxo-octanoyl-ACP:NADP+ oxidoreductase | H+ + 7-methyl-3-oxo-octanoyl-ACP + NADPH <=> NADP + 7-methyl-3-hydroxy-octanoyl-ACP | cytosol_0 | 1.1.1.0 | MEint1719_CDS_3533 or MEint1719_CDS_3016 or MEint1719_CDS_3222 or MEint1719_CDS_3490 or MEint1719_CDS_3458 or MEint1719_CDS_3161 or MEint1719_CDS_1984 or MEint1719_CDS_2564 or MEint1719_CDS_2737 or MEint1719_CDS_2217 or MEint1719_CDS_2145 or MEint1719_CDS_3699 | -
isoheptadecanoyl-lipoteichoic acid synthesis (n=24), linked, N-acetylglucosamine substituted | Isoheptadecanoyllipoteichoic acid (n=24), linked, unsubstituted + 24 UDP-N-acetylglucosamine <=> Isoheptadecanoyllipoteichoic acid (n=24), linked, N-acetyl-D-glucosamine + 24 UDP | cytosol_0 | 2.7.8.- | MEint1719_CDS_3684 or MEint1719_CDS_2577 | -
11-methyl-trans-dodec-2-enoyl-ACP:NAD+ oxidoreductase (A-specific) | H+ + NADH + 11-methyl-trans-dodec-2-enoyl-ACP => NAD + 11-methyl-dodecanoyl-ACP | cytosol_0 | 1.3.1.0 | MEint1719_CDS_2422 | -
11-methyl-dodecanoyl-ACP:malonyl-[acyl-carrier-protein] C-acyltransferase (decarboxylating) | H+ + Malonyl-acyl-carrierprotein- + 11-methyl-dodecanoyl-ACP => 13-methyl-3-oxo-tetra-decanoyl-ACP + ACP + CO2 | cytosol_0 | 2.3.1.0 | MEint1719_CDS_3457 and MEint1719_CDS_3460 | -
13-methyl-3-oxo-tetra-decanoyl-ACP:NADP+ oxidoreductase | 13-methyl-3-oxo-tetra-decanoyl-ACP + H+ + NADPH <=> NADP + 13-methyl-3-hydroxy-tetra-decanoyl-ACP | cytosol_0 | 1.1.1.0 | MEint1719_CDS_3533 or MEint1719_CDS_3016 or MEint1719_CDS_3222 or MEint1719_CDS_3490 or MEint1719_CDS_3458 or MEint1719_CDS_3161 or MEint1719_CDS_1984 or MEint1719_CDS_2564 or MEint1719_CDS_2737 or MEint1719_CDS_2217 or MEint1719_CDS_2145 or MEint1719_CDS_3699 | -
Undecaprenyl-diphospho-N-acetylmuramoyl-(N-acetylglucosamine)- | ATP + NH3 + Undecaprenyl-diphospho-N-acetylmuramoyl-(N-acetylglucosamine)-L-alanyl-D-glutamyl-L-lysyl-D-alanyl-D-alanine => H+ + Phosphate + Undecaprenyl-diphospho-N-acetylmuramoyl-(N-acetylglucosamine)-L-alanyl-D-glutaminyl-L-lysyl-D-alanyl-D-alanine + ADP | cytosol_0 | 6.3.1.2 | MEint1719_CDS_3045 | -
3-Hydroxy-2-methylpropanoate:NAD+ oxidoreductase | 3-Hydroxyisobutyrate + NAD <=> H+ + 3-Oxo-2-methylpropanoate + NADH | cytosol_0 | 1.1.1.35 | MEint1719_CDS_2716 | -
2-Methyl-3-oxopropanoate:NAD+ oxidoreductase (CoA-propanoylating) | 3-Oxo-2-methylpropanoate + NAD + CoA <=> Propionyl-CoA + CO2 + NADH | cytosol_0 | 1.2.1.27 | MEint1719_CDS_2479 | -
aminopeptidase | gly-pro-L + H2O => H+ + L-Proline + Glycine | cytosol_0 | - | MEint1719_CDS_2379 or MEint1719_CDS_2966 or MEint1719_CDS_2143 | -
aminopeptidase | H2O + Ala-Leu => L-Leucine + L-Alanine | cytosol_0 | 3.4.13.18 | MEint1719_CDS_2379 or MEint1719_CDS_2966 or MEint1719_CDS_2143 | -
8-methyl-trans-non-2-enoyl-ACP:NAD+ oxidoreductase (A-specific) | 8-methyl-trans-non-2-enoyl-ACP + H+ + NADH => 8-methyl-nonanoyl-ACP + NAD | cytosol_0 | 1.3.1.0 | MEint1719_CDS_2422 | -
8-methyl-nonanoyl-ACP:malonyl-[acyl-carrier-protein] C-acyltransferase (decarboxylating) | 8-methyl-nonanoyl-ACP + H+ + Malonyl-acyl-carrierprotein- => ACP + 10-methyl-3-oxo-undecanoyl-ACP + CO2 | cytosol_0 | 2.3.1.0 | MEint1719_CDS_3457 and MEint1719_CDS_3460 | -
10-methyl-3-oxo-undecanoyl-ACP:NADP+ oxidoreductase | H+ + 10-methyl-3-oxo-undecanoyl-ACP + NADPH <=> NADP + 10-methyl-3-hydroxy-undecanoyl-ACP | cytosol_0 | 1.1.1.0 | MEint1719_CDS_3533 or MEint1719_CDS_3016 or MEint1719_CDS_3222 or MEint1719_CDS_3490 or MEint1719_CDS_3458 or MEint1719_CDS_3161 or MEint1719_CDS_1984 or MEint1719_CDS_2564 or MEint1719_CDS_2737 or MEint1719_CDS_2217 or MEint1719_CDS_2145 or MEint1719_CDS_3699 | -
14-methyl-trans-hexa-dec-2-enoyl-ACP:NAD+ oxidoreductase (A-specific) | 14-methyl-trans-hexa-dec-2-enoyl-ACP + H+ + NADH => 14-methyl-hexa-decanoyl-ACP + NAD | cytosol_0 | 1.3.1.0 | MEint1719_CDS_2422 | -
fatty-acid--CoA ligase (octadecenoate) | octadecenoate + H+ + ATP + CoA => AMP + Octadecenoyl-CoA + PPi | cytosol_0 | 6.2.1.3 | MEint1719_CDS_3186 or MEint1719_CDS_3481 or MEint1719_CDS_2343 or MEint1719_CDS_2340 or MEint1719_CDS_2517 or MEint1719_CDS_2816 or MEint1719_CDS_3063 or MEint1719_CDS_3395 or MEint1719_CDS_3479 or MEint1719_CDS_2903 | -
anteisopentadecanoyl-lipoteichoic acid synthesis (n=24), linked, N-acetylglucosamine substituted | Anteisopentadecanoyllipoteichoic acid (n=24), linked, unsubstituted + 24 UDP-N-acetylglucosamine <=> 24 UDP + Anteisopentadecanoyllipoteichoic acid (n=24), linked, N-acetyl-D-glucosamine | cytosol_0 | 2.7.8.- | MEint1719_CDS_3684 or MEint1719_CDS_2577 | -
Glycerone phosphate phosphohydrolase (alkaline optimum) | H2O + Glycerone-phosphate => H+ + Phosphate + Glycerone | cytosol_0 | 3.1.3.1 | MEint1719_CDS_2995 or MEint1719_CDS_3614 | -
fumarate reductase | Fumarate + 2-Demethylmenaquinol 8 <=> Succinate + 2-Demethylmenaquinone 8 | cytosol_0 | 1.3.99.1 | (MEint1719_CDS_2618 and (MEint1719_CDS_3454 or MEint1719_CDS_2617)) or (MEint1719_CDS_3454 or MEint1719_CDS_2617) | -
fumarate reductase | Fumarate + Menaquinol 8 <=> Succinate + Menaquinone 8 | cytosol_0 | 1.3.99.1 | (MEint1719_CDS_2618 and (MEint1719_CDS_3454 or MEint1719_CDS_2617)) or (MEint1719_CDS_3454 or MEint1719_CDS_2617) | -
L-Lactate dehydrogenase (menaquinone) | L-Lactate + Menaquinone 8 => Pyruvate + Menaquinol 8 | cytosol_0 | 1.1.2.3 | MEint1719_CDS_2853 | -
dihydroorotic acid (menaquinone-8) | S-Dihydroorotate + Menaquinone 8 => Orotate + Menaquinol 8 | cytosol_0 | 1.3.3.1 | unknown gene and MEint1719_CDS_2371 | -
Acetamide amidohydrolase | H2O + Acetamide => NH3 + Acetate | cytosol_0 | 3.5.1.4 | MEint1719_CDS_2837 | -
14-methyl-trans-pentadec-2-enoyl-ACP:NAD+ oxidoreductase (A-specific) | 14-methyl-trans-pentadec-2-enoyl-ACP + H+ + NADH => 14-methyl-pentadecanoyl-ACP + NAD | cytosol_0 | 1.3.1.0 | MEint1719_CDS_2422 | -
FMNH2-dependent monooxygenase (ethanesulfonate) | FMNH2 + O2 + ethanesulfonate => H2O + Sulfite + FMN + Acetaldehyde | cytosol_0 | - | MEint1719_CDS_2850 | -
fatty-acid--CoA ligase (hexadecenoate), peroxisomal | H+ + ATP + hexadecenoate + CoA => Hexadecenoyl-CoA + AMP + PPi | cytosol_0 | 6.2.1.3 | MEint1719_CDS_3186 or MEint1719_CDS_3481 or MEint1719_CDS_2343 or MEint1719_CDS_2340 or MEint1719_CDS_2517 or MEint1719_CDS_2816 or MEint1719_CDS_3063 or MEint1719_CDS_3395 or MEint1719_CDS_3479 or MEint1719_CDS_2903 | -
isoheptadecanoyl-lipoteichoic acid synthesis (n=24), linked, glucose substituted | Isoheptadecanoyllipoteichoic acid (n=24), linked, unsubstituted + 24 UDP-glucose <=> 24 UDP + Isoheptadecanoyllipoteichoic acid (n=24), linked, glucose substituted | cytosol_0 | 2.4.1.52 | MEint1719_CDS_2872 | -
isopentadecanoyl-lipoteichoic acid synthesis (n=24), linked, N-acetylglucosamine substituted | Isopentadecanoyllipoteichoic acid (n=24), linked, unsubstituted + 24 UDP-N-acetylglucosamine <=> Isopentadecanoyllipoteichoic acid (n=24), linked, N-acetyl-D-glucosamine + 24 UDP | cytosol_0 | 2.7.8.- | MEint1719_CDS_3684 or MEint1719_CDS_2577 | -
Ferrocytochrome-c:oxygen oxidoreductase | 4 H+ + 4 Cytochrome c2+ + O2 <=> 2 H2O + 4 Cytochrome c3+ | cytosol_0 | 1.9.3.1 | MEint1719_CDS_3280 or MEint1719_CDS_3279 or MEint1719_CDS_3278 | -
O-Succinylbenzoyl-CoA 1,4-dihydroxy-2-naphthoate-lyase | Succinylbenzoyl-CoA => 1-4-Dihydroxy-2-naphthoate + CoA | cytosol_0 | 4.1.3.36 | MEint1719_CDS_3149 or MEint1719_CDS_3361 | -
(S)-2-methylbutanoyl-CoA:oxygen 2,3-oxidoreductase | 2 2-Methylbutyryl-CoA + O2 => 2 H2O + 2 Tiglyl-CoA | cytosol_0 | 1.3.99.2 | MEint1719_CDS_2829 or MEint1719_CDS_2133 or MEint1719_CDS_2330 or MEint1719_CDS_2182 or MEint1719_CDS_3002 or MEint1719_CDS_3482 or MEint1719_CDS_2958 or MEint1719_CDS_3480 or MEint1719_CDS_1902 | -
FMNH2-dependent monooxygenase (butanesulfonate) | FMNH2 + butanesulfonate + O2 => H2O + Sulfite + FMN + Butanal | cytosol_0 | 1.14.14.5 | MEint1719_CDS_2850 | -
rxn04132 | H2O + 5-Hydroxyisourate => CO2 + (R)-Allantoin | cytosol_0 | - | unknown gene | -
rxn04133 | H2O + 5-Hydroxyisourate => Allantoin + CO2 | cytosol_0 | - | unknown gene | -
EX H | H+ <=> H_b | extracellular_0 | - | - | -
Acetyl-CoA:carbon-dioxide ligase (ADP-forming) | Carboxybiotin-carboxyl-carrier protein + Acetyl-CoA => Holo-[carboxylase] + Malonyl-CoA | cytosol_0 | 6.4.1.2 | (MEint1719_CDS_2593 or MEint1719_CDS_2334) and (MEint1719_CDS_2593 or MEint1719_CDS_2334) | -
biotin-carboxyl-carrier-protein:carbon-dioxide ligase (ADP-forming) | ATP + Holo-[carboxylase] + H2CO3 <=> H+ + Phosphate + Carboxybiotin-carboxyl-carrier protein + ADP | cytosol_0 | 6.3.4.14 | unknown gene and MEint1719_CDS_2951 and unknown genes | -